378_genome (pavan-kumar-s/community_modelling): sucrose degradation V (sucrose alpha-glucosidase)
Organism: an organism or community that the file does not name
11 reactions and 7 genes.

1. sucrose glucohydrolase, EC 3.2.1.26, 3.2.1.48
   H2O + Sucrose => D-Glucose + D-Fructose  (cytosol)
   Genes: NODE_1_666918_665344 or NODE_1_1018773_1017355 or NODE_3_761268_759622

2. ATP:D-fructose 1-phosphotransferase, EC 2.7.1.3
   ATP + D-Fructose => H+ + ADP + D-fructose-1-phosphate  (cytosol)

3. D-Fructose 1-phosphate D-glyceraldehyde-3-phosphate-lyase, EC 4.1.2.13, 4.1.2.7
   D-fructose-1-phosphate <=> Glycerone-phosphate + D-Glyceraldehyde  (cytosol)
   Genes: NODE_1_1330671_1331717 or NODE_2_41565_40525

4. D-glyceraldehyde-3-phosphate aldose-ketose-isomerase, EC 5.3.1.1
   Glyceraldehyde3-phosphate <=> Glycerone-phosphate  (cytosol)
   Genes: NODE_2_358980_358228

5. D-fructose-1,6-bisphosphate D-glyceraldehyde-3-phosphate-lyase (glycerone-phosphate-forming), EC 4.1.2.13, 4.1.2.7
   D-fructose-1,6-bisphosphate <=> Glycerone-phosphate + Glyceraldehyde3-phosphate  (cytosol)
   Genes: NODE_1_1330671_1331717 or NODE_2_41565_40525

6. Sedoheptulose 1,7-bisphosphate D-glyceraldehyde-3-phosphate-lyase, EC 4.1.2.13, 4.1.2.7
   Sedoheptulose 1,7-bisphosphate <=> Glycerone-phosphate + D-Erythrose4-phosphate  (cytosol)
   Genes: NODE_1_1330671_1331717 or NODE_2_41565_40525

7. beta-D-fructose-1,6-bisphosphate D-glyceraldehyde-3-phosphate-lyase (glycerone-phosphate-forming), EC 4.1.2.13, 4.1.2.7
   1,6-di-O-phosphonato-beta-D-fructofuranose <=> Glycerone-phosphate + Glyceraldehyde3-phosphate  (cytosol)
   Genes: NODE_1_1330671_1331717 or NODE_2_41565_40525

8. ATP:D-glyceraldehyde 3-phosphotransferase, EC 2.7.1.28
   ATP + D-Glyceraldehyde => H+ + ADP + Glyceraldehyde3-phosphate  (cytosol)
   Genes: NODE_1_358701_360299

9. ATP:sedoheptulose 1-phosphotransferase, EC 2.7.1.3
   ATP + Volemulose => ADP + Sedoheptulose 1-phosphate  (cytosol)

10. sucrose alpha-glucohydrolase, EC 3.2.1.26, 3.2.1.48
   H2O + Sucrose => ALPHA-D-GLUCOSE + FRUCTOSE  (cytosol)
   Genes: NODE_1_1018773_1017355 or NODE_3_761268_759622

11. ATP:sedoheptulose 1-phosphotransferase, EC 2.7.1.3
   ATP + beta-D-Sedoheptulose => ADP + Sedoheptulose 1-phosphate  (cytosol)

Genes: NODE_1_666918_665344, NODE_1_1018773_1017355, NODE_3_761268_759622, NODE_2_358980_358228, NODE_1_358701_360299, NODE_1_1330671_1331717, NODE_2_41565_40525